Peptidoglycan biosynthesis in Streptococcus pyogenes STAB902
Subsystem of 1437007.3 (emmamglass/PATHGENN), a genome-scale metabolic model of Streptococcus pyogenes STAB902. It holds 7 reactions and 8 genes.
The model file names no subsystems; reactions are grouped by the subsystem or pathway that their identifiers have in BiGG, VMH, KEGG or MetaCyc, so a group may be only a fragment of its pathway.
The model names genes by KEGG entries, such as spy:SPy_0280. These are probably homologs, not this organism's own genes.

1. Undecaprenyl-diphosphate phosphohydrolase, EC 3.6.1.27
   Bactoprenyl diphosphate + H2O => Undecaprenylphosphate + Phosphate + 2 H+  (cytosol)
   Genes: spy:SPy_0280 or spy:SPy_0374

2. Udpmurac(Oyl-L-Ala-D-Gamma-Glu-L-Lys-D-Ala-D-Ala):Undecaprenyl-Phosphate Phospho-N-Acetylmuramoyl-Pentapeptide-Transferase, EC 2.7.8.13
   UDPMurAc(oyl-L-Ala-D-gamma-Glu-L-Lys-D-Ala-D-Ala) + Undecaprenylphosphate <=> MurAc(oyl-L-Ala-D-gamma-Glu-L-Lys-D-Ala-D-Ala)-diphospho- undecaprenol + UMP  (cytosol)
   Genes: spg:SpyM3_1400

3. Udp-N-Acetylmuramoyl-L-Alanyl-Gamma-D-Glutamyl-Meso-2,6-Diaminopimeloyl-D-Alanyl-D-Alanine:Undecaprenyl-Phosphate Phospho-N-Acetylmuramoyl-Pentapeptide-Transferase, EC 2.7.8.13
   Undecaprenylphosphate + UDP-N-acetylmuramoyl-L-alanyl-D-glutamyl-6-carboxy-L-lysyl-D-alanyl- D-alanine <=> UMP + Undecaprenyl-diphospho-N-acetylmuramoyl-L-alanyl-D-glutamyl-meso-2-6-diaminopimeloyl-D-alanyl-D-alanine  (cytosol)
   Genes: spg:SpyM3_1400

4. Udp-N-Acetyl-D-Glucosamine:Undecaprenyl-Diphospho-N-Acetylmuramoyl-L-Alanyl-Gamma-D-Glutamyl-Meso-2,6-Diaminopimeloyl-D-Alanyl-D-Alanine 4-Beta-N-Acetylglucosaminlytransferase, EC 2.4.1.227
   Undecaprenyl-diphospho-N-acetylmuramoyl-L-alanyl-D-glutamyl-meso-2-6-diaminopimeloyl-D-alanyl-D-alanine + UDP-N-acetylglucosamine <=> Undecaprenyl-diphospho-N-acetylmuramoyl--N-acetylglucosamine-L-ala-D-glu-meso-2-6-diaminopimeloyl-D-ala-D-ala + UDP  (cytosol)
   Genes: spg:SpyM3_1175

5. Udp-N-Acetyl-D-Glucosamine:N-Acetyl-Alpha-D-Muramyl(Oyl-L-Ala-Gamma-D-Glu-L-Lys-D-Ala-D-Ala)-Diphosphoundecaprenol 4-Beta-N-Acetylglucosaminlytransferase, EC 2.4.1.227
   MurAc(oyl-L-Ala-D-gamma-Glu-L-Lys-D-Ala-D-Ala)-diphospho- undecaprenol + UDP-N-acetylglucosamine <=> Undecaprenyl-diphospho-N-acetylmuramoyl-(N-acetylglucosamine)-L-alanyl-gamma-D-glutamyl-L-lysyl-D-alanyl-D-alanine + UDP  (cytosol)
   Genes: spg:SpyM3_1175

6. Udp-N-Acetylmuramoyl-L-Alanyl-D-Glutamate:L-Lysine Gamma-Ligase (Adp-Forming), EC 6.3.2.7
   L-Lysine + UDP-N-acetylmuramoyl-L-alanyl-D-glutamate + ATP => UDP-N-acetylmuramoyl-L-alanyl-D-glutamyl-L-lysine + ADP + Phosphate + H+  (cytosol)
   Genes: spg:SpyM3_0284

7. Udp-N-Acetylmuramoyl-L-Alanyl-D-Glutamyl-L-Lysine:Alanyl-D-Alanine Ligase (Adp-Forming), EC 6.3.2.10
   UDP-N-acetylmuramoyl-L-alanyl-D-glutamyl-L-lysine + ATP + Ala-Ala <=> UDP-N-acetylmuramoyl-L-alanyl-D-glutamyl-L-lysyl-D-alanyl-D-alanine + ADP + Phosphate + H+  (cytosol)
   Genes: halk:CUU95_12670 or spg:SpyM3_1083 or slac:SKTS_14590

Genes: halk:CUU95_12670, spg:SpyM3_1083, slac:SKTS_14590, spy:SPy_0280, spy:SPy_0374, spg:SpyM3_0284, spg:SpyM3_1175, spg:SpyM3_1400